Model Exported from COBRA Toolbox (hongzhonglu/yeast_GEM_multi_omics_analysis): Arginine biosynthesis
Organism: Saccharomyces cerevisiae S288C
8 reactions and 7 genes.

reaction | equation | compartment | EC | gene rule | PMID
r_0115: acetylglutamate kinase | ATP + N-acetyl-L-glutamate => ADP + N-acetyl-L-gamma-glutamyl phosphate | cytoplasm | - | ARG56 | -
r_0759: N-acetyl-g-glutamyl-phosphate reductase | H+ + N-acetyl-L-gamma-glutamyl phosphate + NADPH => 2-acetamido-5-oxopentanoate + NADP(+) + phosphate | cytoplasm | - | ARG56 | -
r_0118: acteylornithine transaminase | 2-acetamido-5-oxopentanoate + L-glutamate => 2-oxoglutarate + N(2)-acetyl-L-ornithine | cytoplasm | - | ARG8 | -
r_0818: ornithine transacetylase | L-glutamate + N(2)-acetyl-L-ornithine => N-acetyl-L-glutamate + ornithine | cytoplasm | - | ARG7 | -
r_0206: arginase | H2O + L-arginine => ornithine + urea | cytoplasm | - | CAR1 | -
r_0816: ornithine carbamoyltransferase | carbamoyl phosphate + ornithine => H+ + L-citrulline + phosphate | cytoplasm | - | ARG3 | -
r_0208: argininosuccinate synthase | ATP + L-aspartate + L-citrulline <=> (N(omega)-L-arginino)succinic acid + AMP + diphosphate + H+ | cytoplasm | - | ARG1 | -
r_0207: argininosuccinate lyase | (N(omega)-L-arginino)succinic acid <=> fumarate + L-arginine | cytoplasm | - | ARG4 | -